Fatty Acid Degradation in Eggerthella sp. CAG:209
Subsystem of 1262875.0 (lanl/friendlyNets), a genome-scale metabolic model of Eggerthella sp. CAG:209. It holds 10 reactions and 9 genes.
The model file names no subsystems; reactions are grouped by the subsystem or pathway that their identifiers have in BiGG, VMH, KEGG or MetaCyc, so a group may be only a fragment of its pathway.

reaction | equation | compartment | EC | gene rule | PMID
rxn02679_c0: Octanoyl-CoA:oxygen 2-oxidoreductase | Octanoyl-CoA + FAD + H+ <-> (2E)-Octenoyl-CoA + FADH2 | cytosol | 1.3.3.6, 1.3.99.-, 1.3.99.13 | CDB33948.1 or CDB34119.1 or CDB33393.1 or CDB33316.1 or CDB33530.1 | -
rxn01451_c0: (S)-3-Hydroxybutanoyl-CoA:NAD+ oxidoreductase | NAD + (S)-3-Hydroxybutyryl-CoA <-> NADH + H+ + Acetoacetyl-CoA | cytosol | 1.1.1.211, 1.1.1.35 | CDB33392.1 or CDB33506.1 or CDB33455.1 or CDB33685.1 | -
rxn02720_c0: Lauroyl-CoA:(acceptor) 2,3-oxidoreductase | Lauroyl-CoA + FAD + H+ <-> (2E)-Dodecenoyl-CoA + FADH2 | cytosol | 1.3.3.6, 1.3.99.-, 1.3.99.13 | CDB33948.1 or CDB34119.1 or CDB33393.1 or CDB33316.1 or CDB33530.1 | -
rxn03253_c0: Decanoyl-CoA:(acceptor) 2,3-oxidoreductase | Decanoyl-CoA + FAD + H+ <-> FADH2 + (2E)-Decenoyl-CoA | cytosol | 1.3.3.6, 1.3.99.-, 1.3.99.13 | CDB33948.1 or CDB34119.1 or CDB33393.1 or CDB33316.1 or CDB33530.1 | -
rxn01802_c0: Glutaryl-CoA:(acceptor) 2,3-oxidoreductase (decarboxylating) | Glutaryl-CoA + FAD + H+ -> Crotonyl-CoA + CO2 + FADH2 | cytosol | 1.3.99.7 | CDB33948.1 or CDB34119.1 or CDB33393.1 or CDB33316.1 or CDB33530.1 | -
rxn00872_c0: Butanoyl-CoA:oxygen 2-oxidoreductase | Crotonyl-CoA + FADH2 -> Butyryl-CoA + FAD + H+ | cytosol | 1.3.3.6, 1.3.8.1, 1.3.99.- | CDB33948.1 or CDB34119.1 or CDB33393.1 or CDB33316.1 or CDB33530.1 | -
rxn02167_c0: (S)-3-Hydroxybutanoyl-CoA hydro-lyase | (S)-3-Hydroxybutyryl-CoA <-> H2O + Crotonyl-CoA | cytosol | 4.2.1.-, 4.2.1.17, 4.2.1.55 | CDB33392.1 or CDB33506.1 or CDB33455.1 | -
rxn02803_c0: Tetradecanoyl-CoA:(acceptor) 2,3-oxidoreductase | Myristoyl-CoA + FAD + H+ <-> (2E)-Tetradecenoyl-CoA + FADH2 | cytosol | 1.3.3.6, 1.3.99.-, 1.3.99.13 | CDB33948.1 or CDB34119.1 or CDB33393.1 or CDB33316.1 or CDB33530.1 | -
rxn00946_c0: Palmitoyl-CoA:oxygen 2-oxidoreductase | FAD + H+ + Palmitoyl-CoA <-> FADH2 + (2E)-Hexadecenoyl-CoA | cytosol | 1.3.3.6, 1.3.8.9, 1.3.99.- | CDB33948.1 or CDB34119.1 or CDB33393.1 or CDB33316.1 or CDB33530.1 | -
rxn03251_c0: Hexanoyl-CoA:(acceptor) 2,3-oxidoreductase | Hexanoyl-CoA + FAD + H+ <-> (2E)-Hexenoyl-CoA + FADH2 | cytosol | 1.3.3.6, 1.3.8.1, 1.3.99.- | CDB33948.1 or CDB34119.1 or CDB33393.1 or CDB33316.1 or CDB33530.1 | -